Biosynthesis of secondary metabolites - Colwellia sp. PAMC 21821 (part 1 of 3)
KEGG pathway colw01110
Organism: Colwellia sp. PAMC 21821 (Prokaryotes > Bacteria > other Gammaproteobacteria > Colwellia)
The steps and any description are KEGG's general ones. This genome's genes are matched to them by orthology.
Class: Pathway map

## Valine/isoleucine biosynthesis, pyruvate => valine / 2-oxobutanoate => isoleucine (module M00019, complete in this genome)
Step 1: Pyruvate <=> (S)-2-Acetolactate. (S)-2-Acetolactate + CO2 <=> 2 Pyruvate (R00226, EC 2.2.1.6). Catalysed by acetolactate synthase I/II/III large subunit: A3Q33_03985, A3Q33_07695, A3Q33_15330; acetolactate synthase I/III small subunit: ilvH (A3Q33_15325); acetolactate synthase II small subunit: A3Q33_07690.
Step 2: (S)-2-Acetolactate <=> 3-Hydroxy-3-methyl-2-oxobutanoic acid (R05071, EC 1.1.1.86). Catalysed by ketol-acid reductoisomerase: A3Q33_07710.
Step 3: 3-Hydroxy-3-methyl-2-oxobutanoic acid <=> (R)-2,3-Dihydroxy-3-methylbutanoate. (R)-2,3-Dihydroxy-3-methylbutanoate + NADP+ <=> 3-Hydroxy-3-methyl-2-oxobutanoic acid + NADPH + H+ (R04440, EC 1.1.1.86). Catalysed by ketol-acid reductoisomerase: A3Q33_07710.
Alternative to steps 2-3: (S)-2-Acetolactate => (R)-2,3-Dihydroxy-3-methylbutanoate. (R)-2,3-Dihydroxy-3-methylbutanoate + NADP+ <=> (S)-2-Acetolactate + NADPH + H+ (R04439, EC 1.1.1.86). Catalysed by ketol-acid reductoisomerase: A3Q33_07710.
Step 4: (R)-2,3-Dihydroxy-3-methylbutanoate <=> 3-Methyl-2-oxobutanoic acid. (R)-2,3-Dihydroxy-3-methylbutanoate <=> 3-Methyl-2-oxobutanoic acid + H2O (R04441, EC 4.2.1.9). Catalysed by dihydroxy-acid dehydratase: A3Q33_07680.
Step 5: 3-Methyl-2-oxobutanoic acid <=> L-Valine. L-Valine + 2-Oxoglutarate <=> 3-Methyl-2-oxobutanoic acid + L-Glutamate (R01214, EC 2.6.1.42). Catalysed by branched-chain amino acid aminotransferase: A3Q33_07685.
Step 6: New starting compound: 2-Oxobutanoate <=> (S)-2-Aceto-2-hydroxybutanoate. Pyruvate + 2-Oxobutanoate <=> (S)-2-Aceto-2-hydroxybutanoate + CO2 (R08648, EC 2.2.1.6). Catalysed by acetolactate synthase I/II/III large subunit: A3Q33_03985, A3Q33_07695, A3Q33_15330; acetolactate synthase I/III small subunit: ilvH; acetolactate synthase II small subunit: A3Q33_07690.
Step 7: (S)-2-Aceto-2-hydroxybutanoate <=> (R)-3-Hydroxy-3-methyl-2-oxopentanoate (R05069, EC 1.1.1.86). Catalysed by ketol-acid reductoisomerase: A3Q33_07710.
Step 8: (R)-3-Hydroxy-3-methyl-2-oxopentanoate <=> (R)-2,3-Dihydroxy-3-methylpentanoate. (R)-2,3-Dihydroxy-3-methylpentanoate + NADP+ <=> (R)-3-Hydroxy-3-methyl-2-oxopentanoate + NADPH + H+ (R05068, EC 1.1.1.86). Catalysed by ketol-acid reductoisomerase: A3Q33_07710.
Step 9: (R)-2,3-Dihydroxy-3-methylpentanoate <=> (S)-3-Methyl-2-oxopentanoic acid. (R)-2,3-Dihydroxy-3-methylpentanoate <=> (S)-3-Methyl-2-oxopentanoic acid + H2O (R05070, EC 4.2.1.9). Catalysed by dihydroxy-acid dehydratase: A3Q33_07680.
Step 10: (S)-3-Methyl-2-oxopentanoic acid <=> L-Isoleucine. L-Isoleucine + 2-Oxoglutarate <=> (S)-3-Methyl-2-oxopentanoic acid + L-Glutamate (R02199, EC 2.6.1.42). Catalysed by branched-chain amino acid aminotransferase: A3Q33_07685.

## Histidine biosynthesis, PRPP => histidine (module M00026, complete in this genome)
Step 1: 5-Phospho-alpha-D-ribose 1-diphosphate <=> 1-(5-Phospho-D-ribosyl)-ATP. 1-(5-Phospho-D-ribosyl)-ATP + Diphosphate <=> ATP + 5-Phospho-alpha-D-ribose 1-diphosphate (R01071, EC 2.4.2.17). Catalysed by ATP phosphoribosyltransferase: hisG (A3Q33_15835).
Step 2: 1-(5-Phospho-D-ribosyl)-ATP <=> Phosphoribosyl-AMP. 1-(5-Phospho-D-ribosyl)-ATP + H2O <=> Phosphoribosyl-AMP + Diphosphate (R04035, EC 3.6.1.31). Catalysed by phosphoribosyl-AMP cyclohydrolase / phosphoribosyl-ATP pyrophosphohydrolase: A3Q33_15800.
Step 3: Phosphoribosyl-AMP <=> 5-(5-Phospho-D-ribosylaminoformimino)-1-(5-phosphoribosyl)-imidazole-4-carboxamide. Phosphoribosyl-AMP + H2O <=> 5-(5-Phospho-D-ribosylaminoformimino)-1-(5-phosphoribosyl)-imidazole-4-carboxamide (R04037, EC 3.5.4.19). Catalysed by phosphoribosyl-AMP cyclohydrolase / phosphoribosyl-ATP pyrophosphohydrolase: A3Q33_15800.
Step 4: 5-(5-Phospho-D-ribosylaminoformimino)-1-(5-phosphoribosyl)-imidazole-4-carboxamide <=> N-(5'-Phospho-D-1'-ribulosylformimino)-5-amino-1-(5''-phospho-D-ribosyl)-4-imidazolecarboxamide (R04640, EC 5.3.1.16). Catalysed by phosphoribosylformimino-5-aminoimidazole carboxamide ribotide isomerase: A3Q33_15810.
Step 5: N-(5'-Phospho-D-1'-ribulosylformimino)-5-amino-1-(5''-phospho-D-ribosyl)-4-imidazolecarboxamide <=> D-erythro-1-(Imidazol-4-yl)glycerol 3-phosphate. N-(5'-Phospho-D-1'-ribulosylformimino)-5-amino-1-(5''-phospho-D-ribosyl)-4-imidazolecarboxamide + L-Glutamine <=> D-erythro-1-(Imidazol-4-yl)glycerol 3-phosphate + 1-(5'-Phosphoribosyl)-5-amino-4-imidazolecarboxamide + L-Glutamate (R04558, EC 4.3.2.10). Catalysed by imidazole glycerol-phosphate synthase subunit HisF: A3Q33_15805; imidazole glycerol-phosphate synthase subunit HisH: A3Q33_15815.
Step 6: D-erythro-1-(Imidazol-4-yl)glycerol 3-phosphate <=> 3-(Imidazol-4-yl)-2-oxopropyl phosphate. D-erythro-1-(Imidazol-4-yl)glycerol 3-phosphate <=> 3-(Imidazol-4-yl)-2-oxopropyl phosphate + H2O (R03457, EC 4.2.1.19). Catalysed by imidazoleglycerol-phosphate dehydratase / histidinol-phosphatase: A3Q33_15820.
Step 7: 3-(Imidazol-4-yl)-2-oxopropyl phosphate <=> L-Histidinol phosphate. L-Histidinol phosphate + 2-Oxoglutarate <=> 3-(Imidazol-4-yl)-2-oxopropyl phosphate + L-Glutamate (R03243, EC 2.6.1.9). Catalysed by histidinol-phosphate aminotransferase: A3Q33_15825.
Step 8: L-Histidinol phosphate <=> L-Histidinol. L-Histidinol phosphate + H2O <=> L-Histidinol + Orthophosphate (R03013, EC 3.1.3.15). Catalysed by imidazoleglycerol-phosphate dehydratase / histidinol-phosphatase: A3Q33_15820.
Step 9: L-Histidinol <=> L-Histidinal. L-Histidinol + NAD+ <=> L-Histidinal + NADH + H+ (R03012, EC 1.1.1.23). Catalysed by histidinol dehydrogenase: hisD (A3Q33_15830).
Step 10: L-Histidinal <=> L-Histidine. L-Histidinal + H2O + NAD+ <=> L-Histidine + NADH + H+ (R01163, EC 1.1.1.23). Catalysed by histidinol dehydrogenase: hisD.

## Riboflavin biosynthesis, plants and bacteria, GTP => riboflavin/FMN/FAD (module M00125, complete in this genome)
Step 1: GTP <=> 2,5-Diamino-6-(5-phospho-D-ribosylamino)pyrimidin-4(3H)-one. GTP + 4 H2O <=> Formate + 2,5-Diamino-6-(5-phospho-D-ribosylamino)pyrimidin-4(3H)-one + 2 Orthophosphate (R00425, EC 3.5.4.25). Catalysed by 3,4-dihydroxy 2-butanone 4-phosphate synthase / GTP cyclohydrolase II: A3Q33_05165.
Step 2: 2,5-Diamino-6-(5-phospho-D-ribosylamino)pyrimidin-4(3H)-one <=> 5-Amino-6-(5'-phosphoribosylamino)uracil. 2,5-Diamino-6-(5-phospho-D-ribosylamino)pyrimidin-4(3H)-one + H2O <=> 5-Amino-6-(5'-phosphoribosylamino)uracil + Ammonia (R03459, EC 3.5.4.26). Catalysed by diaminohydroxyphosphoribosylaminopyrimidine deaminase / 5-amino-6-(5-phosphoribosylamino)uracil reductase: ribD (A3Q33_05175).
Step 3: 5-Amino-6-(5'-phosphoribosylamino)uracil <=> 5-Amino-6-(5'-phospho-D-ribitylamino)uracil. 5-Amino-6-(5'-phospho-D-ribitylamino)uracil + NADP+ <=> 5-Amino-6-(5'-phosphoribosylamino)uracil + NADPH + H+ (R03458, EC 1.1.1.193). Catalysed by diaminohydroxyphosphoribosylaminopyrimidine deaminase / 5-amino-6-(5-phosphoribosylamino)uracil reductase: ribD.
Step 4: 5-Amino-6-(5'-phospho-D-ribitylamino)uracil <=> 5-Amino-6-(1-D-ribitylamino)uracil. 5-Amino-6-(5'-phospho-D-ribitylamino)uracil + H2O <=> 5-Amino-6-(1-D-ribitylamino)uracil + Orthophosphate (R07280, EC 3.1.3.104). Catalysed by FMN hydrolase / 5-amino-6-(5-phospho-D-ribitylamino)uracil phosphatase: A3Q33_07830.
Step 5: New starting compound: D-Ribulose 5-phosphate <=> L-3,4-Dihydroxybutan-2-one 4-phosphate. D-Ribulose 5-phosphate <=> L-3,4-Dihydroxybutan-2-one 4-phosphate + Formate (R07281, EC 4.1.99.12). Catalysed by 3,4-dihydroxy 2-butanone 4-phosphate synthase: A3Q33_17520; 3,4-dihydroxy 2-butanone 4-phosphate synthase / GTP cyclohydrolase II: A3Q33_05165.
Step 6: 5-Amino-6-(1-D-ribitylamino)uracil + L-3,4-Dihydroxybutan-2-one 4-phosphate <=> 6,7-Dimethyl-8-(D-ribityl)lumazine. 5-Amino-6-(1-D-ribitylamino)uracil + L-3,4-Dihydroxybutan-2-one 4-phosphate <=> 6,7-Dimethyl-8-(D-ribityl)lumazine + 2 H2O + Orthophosphate (R04457, EC 2.5.1.78). Catalysed by 6,7-dimethyl-8-ribityllumazine synthase: ribH (A3Q33_04355).
Step 7: 6,7-Dimethyl-8-(D-ribityl)lumazine <=> Riboflavin. 2 6,7-Dimethyl-8-(D-ribityl)lumazine <=> Riboflavin + 5-Amino-6-(1-D-ribitylamino)uracil (R00066, EC 2.5.1.9). Catalysed by riboflavin synthase: A3Q33_01435, A3Q33_05170.
Step 8: Riboflavin <=> FMN. ATP + Riboflavin <=> ADP + FMN (R00549, EC 2.7.1.26). Catalysed by riboflavin kinase / FMN adenylyltransferase: A3Q33_14565.
Step 9: FMN <=> FAD. ATP + FMN <=> Diphosphate + FAD (R00161, EC 2.7.7.2). Catalysed by riboflavin kinase / FMN adenylyltransferase: A3Q33_14565.

## Ubiquinone biosynthesis, prokaryotes, chorismate (+ polyprenyl-PP) => ubiquinol (module M00117, complete in this genome)
Step 1: Chorismate <=> 4-Hydroxybenzoate. 4-Hydroxybenzoate + Pyruvate <=> Chorismate (R01302, EC 4.1.3.40). Catalysed by chorismate lyase: A3Q33_09360.
Step 2: 4-Hydroxybenzoate + all-trans-Polyprenyl diphosphate <=> 4-Hydroxy-3-polyprenylbenzoate. all-trans-Polyprenyl diphosphate + 4-Hydroxybenzoate <=> 4-Hydroxy-3-polyprenylbenzoate + Diphosphate (R05000, EC 2.5.1.39). Catalysed by 4-hydroxybenzoate polyprenyltransferase: ubiA (A3Q33_09365).
Step 3: 4-Hydroxy-3-polyprenylbenzoate <=> 2-Polyprenylphenol. 2-Polyprenylphenol + CO2 <=> 4-Hydroxy-3-polyprenylbenzoate (R04985, EC 4.1.1.98). Catalysed by 4-hydroxy-3-polyprenylbenzoate decarboxylase: A3Q33_07900; flavin prenyltransferase: A3Q33_06920.
Step 4: 2-Polyprenylphenol <=> 2-Polyprenyl-6-hydroxyphenol. 2-Polyprenylphenol + NADPH + H+ + Oxygen <=> 2-Polyprenyl-6-hydroxyphenol + NADP+ + H2O (R08768, EC 1.14.13.240). Catalysed by 2-polyprenylphenol 6-hydroxylase: A3Q33_02175.
Step 5: 2-Polyprenyl-6-hydroxyphenol <=> 2-Polyprenyl-6-methoxyphenol. 2-Polyprenyl-6-hydroxyphenol + S-Adenosyl-L-methionine <=> 2-Polyprenyl-6-methoxyphenol + S-Adenosyl-L-homocysteine (R08769, EC 2.1.1.222). Catalysed by 2-polyprenyl-6-hydroxyphenyl methylase / 3-demethylubiquinone-9 3-methyltransferase: A3Q33_16590.
Step 6: 2-Polyprenyl-6-methoxyphenol <=> 2-Methoxy-6-all-trans-polyprenyl-1,4-benzoquinol. 2-Polyprenyl-6-methoxyphenol + Oxygen <=> 2-Methoxy-6-all-trans-polyprenyl-1,4-benzoquinol + H2O (R12658, EC 1.14.13.-). Catalysed by 2-octaprenyl-6-methoxyphenol hydroxylase: A3Q33_02180.
Step 7: 2-Methoxy-6-all-trans-polyprenyl-1,4-benzoquinol <=> 5-Methoxy-2-methyl-3-(all-trans-polyprenyl)benzene-1,4-diol. S-Adenosyl-L-methionine + 2-Methoxy-6-all-trans-polyprenyl-1,4-benzoquinol <=> S-Adenosyl-L-homocysteine + 5-Methoxy-2-methyl-3-(all-trans-polyprenyl)benzene-1,4-diol (R09737, EC 2.1.1.201). Catalysed by demethylmenaquinone methyltransferase / 2-methoxy-6-polyprenyl-1,4-benzoquinol methylase: ubiE (A3Q33_07635).
Step 8: 5-Methoxy-2-methyl-3-(all-trans-polyprenyl)benzene-1,4-diol <=> 3-Demethylubiquinol. 5-Methoxy-2-methyl-3-(all-trans-polyprenyl)benzene-1,4-diol + Reduced acceptor + Oxygen <=> 3-Demethylubiquinol + Acceptor + H2O (R12067, EC 1.14.99.60). Catalysed by 3-demethoxyubiquinol 3-hydroxylase: ubiF (A3Q33_02555).
Step 9: 3-Demethylubiquinol <=> Ubiquinol. S-Adenosyl-L-methionine + 3-Demethylubiquinol <=> S-Adenosyl-L-homocysteine + Ubiquinol (R12657, EC 2.1.1.64). Catalysed by 2-polyprenyl-6-hydroxyphenyl methylase / 3-demethylubiquinone-9 3-methyltransferase: A3Q33_16590.

## Heme biosynthesis, plants and bacteria, glutamate => heme (module M00121, complete in this genome)
Step 1: L-Glutamate <=> L-Glutamyl-tRNA(Glu). tRNA(Glu) + L-Glutamate + ATP <=> L-Glutamyl-tRNA(Glu) + Diphosphate + AMP (R05578, EC 6.1.1.17). Catalysed by glutamyl-tRNA synthetase: A3Q33_19290.
Step 2: L-Glutamyl-tRNA(Glu) <=> (S)-4-Amino-5-oxopentanoate. L-Glutamyl-tRNA(Glu) + NADPH + H+ <=> (S)-4-Amino-5-oxopentanoate + tRNA(Glu) + NADP+ (R04109, EC 1.2.1.70). Catalysed by glutamyl-tRNA reductase: hemA (A3Q33_02480).
Step 3: (S)-4-Amino-5-oxopentanoate <=> 5-Aminolevulinate. 5-Aminolevulinate <=> (S)-4-Amino-5-oxopentanoate (R02272, EC 5.4.3.8). Catalysed by glutamate-1-semialdehyde 2,1-aminomutase: A3Q33_01960, A3Q33_06360.
Step 4: 5-Aminolevulinate <=> Porphobilinogen. 2 5-Aminolevulinate <=> Porphobilinogen + 2 H2O (R00036, EC 4.2.1.24). Catalysed by porphobilinogen synthase: A3Q33_07925.
Step 5: Porphobilinogen <=> Hydroxymethylbilane. 4 Porphobilinogen + H2O <=> Hydroxymethylbilane + 4 Ammonia (R00084, EC 2.5.1.61). Catalysed by hydroxymethylbilane synthase: A3Q33_07860.
Step 6: Hydroxymethylbilane <=> Uroporphyrinogen III. Hydroxymethylbilane <=> Uroporphyrinogen III + H2O (R03165, EC 4.2.1.75). Catalysed by uroporphyrinogen-III synthase: A3Q33_16435.
Step 7: Uroporphyrinogen III <=> Coproporphyrinogen III. Uroporphyrinogen III <=> Coproporphyrinogen III + 4 CO2 (R03197, EC 4.1.1.37). Catalysed by uroporphyrinogen decarboxylase: hemE (A3Q33_10885).
Step 8: Coproporphyrinogen III <=> Protoporphyrinogen IX. Coproporphyrinogen III + Oxygen <=> Protoporphyrinogen IX + 2 CO2 + 2 H2O (R03220, EC 1.3.3.3). Catalysed by coproporphyrinogen III oxidase: A3Q33_08435.
Step 9: Protoporphyrinogen IX => Protoporphyrin. Protoporphyrinogen IX + 3 Acceptor <=> Protoporphyrin + 3 Reduced acceptor (R12605, EC 1.3.99.-). Catalysed by protoporphyrinogen IX oxidase: A3Q33_06350.
Step 10: Protoporphyrin <=> Heme. Protoporphyrin + Fe2+ <=> Heme + 2 H+ (R00310, EC 4.98.1.1). Catalysed by protoporphyrin/coproporphyrin ferrochelatase: hemH (A3Q33_05620).

## Siroheme biosynthesis, glutamyl-tRNA => siroheme (module M00846, complete in this genome)
Step 1: L-Glutamyl-tRNA(Glu) <=> (S)-4-Amino-5-oxopentanoate. Reaction R04109 (hemA), as in step 2 of module M00121.
Step 2: (S)-4-Amino-5-oxopentanoate <=> 5-Aminolevulinate. Reaction R02272 (A3Q33_01960, A3Q33_06360), as in step 3 of module M00121.
Step 3: 5-Aminolevulinate <=> Porphobilinogen. Reaction R00036 (A3Q33_07925), as in step 4 of module M00121.
Step 4: Porphobilinogen <=> Hydroxymethylbilane. Reaction R00084 (A3Q33_07860), as in step 5 of module M00121.
Step 5: Hydroxymethylbilane <=> Uroporphyrinogen III. Reaction R03165 (A3Q33_16435), as in step 6 of module M00121.
Step 6: Uroporphyrinogen III <=> Precorrin 2. 2 S-Adenosyl-L-methionine + Uroporphyrinogen III <=> 2 S-Adenosyl-L-homocysteine + Precorrin 2 (R03194, EC 2.1.1.107). Catalysed by uroporphyrin-III C-methyltransferase / precorrin-2 dehydrogenase / sirohydrochlorin ferrochelatase: A3Q33_10245; uroporphyrin-III C-methyltransferase: A3Q33_20020; uroporphyrin-III C-methyltransferase: A3Q33_07870.
Step 7: Precorrin 2 <=> Sirohydrochlorin. Precorrin 2 + NAD+ <=> Sirohydrochlorin + NADH + H+ (R03947, EC 1.3.1.76). Catalysed by uroporphyrin-III C-methyltransferase / precorrin-2 dehydrogenase / sirohydrochlorin ferrochelatase: A3Q33_10245.
Step 8: Sirohydrochlorin <=> Siroheme. Siroheme + 2 H+ <=> Fe2+ + Sirohydrochlorin (R02864, EC 4.99.1.4). Catalysed by uroporphyrin-III C-methyltransferase / precorrin-2 dehydrogenase / sirohydrochlorin ferrochelatase: A3Q33_10245.

## Shikimate pathway, phosphoenolpyruvate + erythrose-4P => chorismate (module M00022, complete in this genome)
Step 1: Phosphoenolpyruvate + D-Erythrose 4-phosphate <=> 2-Dehydro-3-deoxy-D-arabino-heptonate 7-phosphate. Phosphoenolpyruvate + D-Erythrose 4-phosphate + H2O <=> 2-Dehydro-3-deoxy-D-arabino-heptonate 7-phosphate + Orthophosphate (R01826, EC 2.5.1.54). Catalysed by 3-deoxy-7-phosphoheptulonate synthase: A3Q33_05020, A3Q33_16655, A3Q33_16955.
Step 2: 2-Dehydro-3-deoxy-D-arabino-heptonate 7-phosphate <=> 3-Dehydroquinate. 2-Dehydro-3-deoxy-D-arabino-heptonate 7-phosphate <=> 3-Dehydroquinate + Orthophosphate (R03083, EC 4.2.3.4). Catalysed by 3-dehydroquinate synthase: A3Q33_07335.
Step 3: 3-Dehydroquinate <=> 3-Dehydroshikimate. 3-Dehydroquinate <=> 3-Dehydroshikimate + H2O (R03084, EC 4.2.1.10). Catalysed by 3-dehydroquinate dehydratase II: A3Q33_11100.
Step 4: 3-Dehydroshikimate <=> Shikimate. Shikimate + NADP+ <=> 3-Dehydroshikimate + NADPH + H+ (R02413, EC 1.1.1.25). Catalysed by shikimate dehydrogenase: A3Q33_08440.
Step 5: Shikimate <=> Shikimate 3-phosphate. ATP + Shikimate <=> ADP + Shikimate 3-phosphate (R02412, EC 2.7.1.71). Catalysed by shikimate kinase: aroK (A3Q33_07340).
Step 6: Shikimate 3-phosphate <=> 5-O-(1-Carboxyvinyl)-3-phosphoshikimate. Phosphoenolpyruvate + Shikimate 3-phosphate <=> Orthophosphate + 5-O-(1-Carboxyvinyl)-3-phosphoshikimate (R03460, EC 2.5.1.19). Catalysed by 3-phosphoshikimate 1-carboxyvinyltransferase: A3Q33_16605.
Step 7: 5-O-(1-Carboxyvinyl)-3-phosphoshikimate <=> Chorismate. 5-O-(1-Carboxyvinyl)-3-phosphoshikimate <=> Chorismate + Orthophosphate (R01714, EC 4.2.3.5). Catalysed by chorismate synthase: A3Q33_04055.

## Glyoxylate cycle (module M00012, complete in this genome)
Step 1: Acetyl-CoA + Oxaloacetate <=> Citrate. Citrate + CoA <=> Acetyl-CoA + H2O + Oxaloacetate (R00351, EC 2.3.3.1, 2.3.3.5). Catalysed by citrate synthase: gltA (A3Q33_16325); 2-methylcitrate synthase: A3Q33_19060.
Step 2: Citrate <=> cis-Aconitate. Citrate <=> cis-Aconitate + H2O (R01325, EC 4.2.1.3). Catalysed by aconitate hydratase: acnA (A3Q33_18610); aconitate hydratase 2 / 2-methylisocitrate dehydratase: A3Q33_05795.
Step 3: cis-Aconitate <=> Isocitrate. Isocitrate <=> cis-Aconitate + H2O (R01900, EC 4.2.1.3). Catalysed by aconitate hydratase: acnA; aconitate hydratase 2 / 2-methylisocitrate dehydratase: A3Q33_05795.
Step 4: Isocitrate <=> Glyoxylate. Isocitrate <=> Succinate + Glyoxylate (R00479, EC 4.1.3.1). Catalysed by isocitrate/methylisocitrate lyase: A3Q33_04880.
Step 5: Acetyl-CoA + Glyoxylate <=> (S)-Malate. (S)-Malate + CoA <=> Acetyl-CoA + H2O + Glyoxylate (R00472, EC 2.3.3.9). Catalysed by malate synthase: A3Q33_04900, A3Q33_19605.
Step 6: (S)-Malate <=> Oxaloacetate. (S)-Malate + NAD+ <=> Oxaloacetate + NADH + H+ (R00342, EC 1.1.1.37). Catalysed by malate dehydrogenase: A3Q33_06015.

## Threonine biosynthesis, aspartate => homoserine => threonine (module M00018, complete in this genome)
Step 1: L-Aspartate <=> 4-Phospho-L-aspartate. ATP + L-Aspartate <=> ADP + 4-Phospho-L-aspartate (R00480, EC 2.7.2.4). Catalysed by aspartate kinase: A3Q33_18925; bifunctional aspartokinase / homoserine dehydrogenase 1: thrA (A3Q33_11820); bifunctional aspartokinase / homoserine dehydrogenase 2: A3Q33_10015.
Step 2: 4-Phospho-L-aspartate <=> L-Aspartate 4-semialdehyde. L-Aspartate 4-semialdehyde + Orthophosphate + NADP+ <=> 4-Phospho-L-aspartate + NADPH + H+ (R02291, EC 1.2.1.11). Catalysed by aspartate-semialdehyde dehydrogenase: A3Q33_13050.
Step 3: L-Aspartate 4-semialdehyde <=> L-Homoserine. L-Homoserine + NAD+ <=> L-Aspartate 4-semialdehyde + NADH + H+ (R01773, EC 1.1.1.3). Catalysed by homoserine dehydrogenase: A3Q33_12275; bifunctional aspartokinase / homoserine dehydrogenase 1: thrA; bifunctional aspartokinase / homoserine dehydrogenase 2: A3Q33_10015. Alternatively: L-Homoserine + NADP+ <=> L-Aspartate 4-semialdehyde + NADPH + H+ (R01775, EC 1.1.1.3). Catalysed by homoserine dehydrogenase: A3Q33_12275; bifunctional aspartokinase / homoserine dehydrogenase 1: thrA; bifunctional aspartokinase / homoserine dehydrogenase 2: A3Q33_10015.
Step 4: L-Homoserine <=> O-Phospho-L-homoserine. ATP + L-Homoserine <=> ADP + O-Phospho-L-homoserine (R01771, EC 2.7.1.39). Catalysed by homoserine kinase: A3Q33_11825.
Step 5: O-Phospho-L-homoserine <=> L-Threonine. O-Phospho-L-homoserine + H2O <=> L-Threonine + Orthophosphate (R01466, EC 4.2.3.1). Catalysed by threonine synthase: A3Q33_11830.

## Leucine biosynthesis, 2-oxoisovalerate => 2-oxoisocaproate (module M00432, complete in this genome)
Step 1: 3-Methyl-2-oxobutanoic acid + Acetyl-CoA <=> alpha-Isopropylmalate. alpha-Isopropylmalate + CoA <=> Acetyl-CoA + 3-Methyl-2-oxobutanoic acid + H2O (R01213, EC 2.3.3.13). Catalysed by 2-isopropylmalate synthase: A3Q33_12620.
Step 2: alpha-Isopropylmalate <=> (2R,3S)-3-Isopropylmalate. alpha-Isopropylmalate <=> 2-Isopropylmaleate + H2O (R03968, EC 4.2.1.33). Catalysed by 3-isopropylmalate/(R)-2-methylmalate dehydratase large subunit: A3Q33_12610; 3-isopropylmalate/(R)-2-methylmalate dehydratase small subunit: leuD (A3Q33_12605). Then: (2R,3S)-3-Isopropylmalate <=> 2-Isopropylmaleate + H2O (R04001, EC 4.2.1.33). Catalysed by 3-isopropylmalate/(R)-2-methylmalate dehydratase large subunit: A3Q33_12610; 3-isopropylmalate/(R)-2-methylmalate dehydratase small subunit: leuD.
Step 3: (2R,3S)-3-Isopropylmalate => 4-Methyl-2-oxopentanoate. (2R,3S)-3-Isopropylmalate + NAD+ <=> (2S)-2-Isopropyl-3-oxosuccinate + NADH + H+ (R04426, EC 1.1.1.85). Catalysed by 3-isopropylmalate dehydrogenase: A3Q33_12615. Then: 4-Methyl-2-oxopentanoate + CO2 <=> (2S)-2-Isopropyl-3-oxosuccinate (R01652). Non-enzymatic.

## dTDP-L-Rha biosynthesis, Glc-1P => dTDP-L-Rha (module M00793, complete in this genome)
Step 1: D-Glucose 1-phosphate <=> dTDP-glucose. dTTP + D-Glucose 1-phosphate <=> Diphosphate + dTDP-glucose (R02328, EC 2.7.7.24). Catalysed by glucose-1-phosphate thymidylyltransferase: A3Q33_04215.
Step 2: dTDP-glucose <=> dTDP-4-oxo-6-deoxy-D-glucose. dTDP-glucose <=> dTDP-4-oxo-6-deoxy-D-glucose + H2O (R06513, EC 4.2.1.46). Catalysed by dTDP-glucose 4,6-dehydratase: A3Q33_04200.
Step 3: dTDP-4-oxo-6-deoxy-D-glucose <=> dTDP-4-dehydro-beta-L-rhamnose (R06514, EC 5.1.3.13). Catalysed by dTDP-4-dehydrorhamnose 3,5-epimerase: A3Q33_04210.
Step 4: dTDP-4-dehydro-beta-L-rhamnose <=> dTDP-L-rhamnose. dTDP-L-rhamnose + NADP+ <=> dTDP-4-dehydro-beta-L-rhamnose + NADPH + H+ (R02777, EC 1.1.1.133). Catalysed by dTDP-4-dehydrorhamnose reductase: A3Q33_04205.

## Cysteine biosynthesis, serine => cysteine (module M00021, complete in this genome)
Step 1: L-Serine <=> O-Acetyl-L-serine. L-Serine + Acetyl-CoA <=> O-Acetyl-L-serine + CoA (R00586, EC 2.3.1.30). Catalysed by serine O-acetyltransferase: A3Q33_03590, A3Q33_09615.
Step 2: O-Acetyl-L-serine + Hydrogen sulfide <=> L-Cysteine. O-Acetyl-L-serine + Hydrogen sulfide <=> L-Cysteine + Acetate (R00897, EC 2.5.1.47). Catalysed by cysteine synthase: A3Q33_20405.

## Photorespiration (module M00532, partly present)
Step 1: D-Ribulose 1,5-bisphosphate <=> 2-Phosphoglycolate + 3-Phospho-D-glycerate. Reaction R03140. No gene is listed for this step.
Step 2: 2-Phosphoglycolate <=> Glycolate. 2-Phosphoglycolate + H2O <=> Glycolate + Orthophosphate (R01334, EC 3.1.3.18). Catalysed by phosphoglycolate phosphatase: A3Q33_13740.
Step 3: Glycolate + Oxygen <=> Glyoxylate + Hydrogen peroxide. Reaction R00475. No gene is listed for this step.
Step 4: Hydrogen peroxide <=> Oxygen. 2 Hydrogen peroxide <=> Oxygen + 2 H2O (R00009, EC 1.11.1.6). Catalysed by catalase: A3Q33_00955.
Step 5: From the product of step 3: Glyoxylate + L-Glutamate <=> 2-Oxoglutarate + Glycine. Glycine + 2-Oxoglutarate <=> Glyoxylate + L-Glutamate (R00372, EC 2.6.1.44). Catalysed by alanine-glyoxylate transaminase / serine-glyoxylate transaminase / serine-pyruvate transaminase: A3Q33_16395.
Alternative to step 5: Glyoxylate => Glycine. L-Alanine + Glyoxylate <=> Pyruvate + Glycine (R00369, EC 2.6.1.44). Catalysed by alanine-glyoxylate transaminase / serine-glyoxylate transaminase / serine-pyruvate transaminase: A3Q33_16395.
Step 6: Glycine <=> L-Serine. 5,10-Methylenetetrahydrofolate + Glycine + H2O <=> Tetrahydrofolate + L-Serine (R00945, EC 2.1.2.1). Catalysed by glycine hydroxymethyltransferase: glyA (A3Q33_05185).
Step 7: L-Serine + Glyoxylate <=> Hydroxypyruvate + Glycine (R00588, EC 2.6.1.45). Catalysed by alanine-glyoxylate transaminase / serine-glyoxylate transaminase / serine-pyruvate transaminase: A3Q33_16395.
Step 8: Hydroxypyruvate <=> D-Glycerate. D-Glycerate + NAD+ <=> Hydroxypyruvate + NADH + H+ (R01388, EC 1.1.1.29, 1.1.1.81). Catalysed by glycerate dehydrogenase: A3Q33_11855; glyoxylate/hydroxypyruvate reductase: A3Q33_13360. Alternatively: D-Glycerate + NADP+ <=> Hydroxypyruvate + NADPH + H+ (R01392, EC 1.1.1.79, 1.1.1.81). Catalysed by glyoxylate/hydroxypyruvate reductase: A3Q33_13360.
Step 9: D-Glycerate <=> 3-Phospho-D-glycerate. ATP + D-Glycerate <=> ADP + 3-Phospho-D-glycerate (R01514, EC 2.7.1.31). Catalysed by D-glycerate 3-kinase: A3Q33_10105.
Step 10: From the product of step 7: Glycine <=> Ammonia. Glycine + Tetrahydrofolate + NAD+ <=> 5,10-Methylenetetrahydrofolate + Ammonia + CO2 + NADH + H+ (R01221, EC 1.4.1.27). Catalysed by glycine cleavage system P protein (glycine dehydrogenase): A3Q33_02160; dihydrolipoyl dehydrogenase: A3Q33_05810; glycine cleavage system T protein (aminomethyltransferase): gcvT (A3Q33_02170); glycine cleavage system H protein: A3Q33_02165.

## Lysine biosynthesis, DAP aminotransferase pathway, aspartate => lysine (module M00527, partly present)
Step 1: L-Aspartate <=> 4-Phospho-L-aspartate. Reaction R00480 (A3Q33_18925, thrA, A3Q33_10015), as in step 1 of module M00018.
Step 2: 4-Phospho-L-aspartate <=> L-Aspartate 4-semialdehyde. Reaction R02291 (A3Q33_13050), as in step 2 of module M00018.
Step 3: L-Aspartate 4-semialdehyde <=> (2S,4S)-4-Hydroxy-2,3,4,5-tetrahydrodipicolinate. L-Aspartate 4-semialdehyde + Pyruvate <=> (2S,4S)-4-Hydroxy-2,3,4,5-tetrahydrodipicolinate + H2O (R10147, EC 4.3.3.7). Catalysed by 4-hydroxy-tetrahydrodipicolinate synthase: A3Q33_02330.
Step 4: (2S,4S)-4-Hydroxy-2,3,4,5-tetrahydrodipicolinate <=> 2,3,4,5-Tetrahydrodipicolinate. 2,3,4,5-Tetrahydrodipicolinate + NAD+ + H2O <=> (2S,4S)-4-Hydroxy-2,3,4,5-tetrahydrodipicolinate + NADH + H+ (R04198, EC 1.17.1.8). Catalysed by 4-hydroxy-tetrahydrodipicolinate reductase: A3Q33_00635. Alternatively: 2,3,4,5-Tetrahydrodipicolinate + NADP+ + H2O <=> (2S,4S)-4-Hydroxy-2,3,4,5-tetrahydrodipicolinate + NADPH + H+ (R04199, EC 1.17.1.8). Catalysed by 4-hydroxy-tetrahydrodipicolinate reductase: A3Q33_00635.
Step 5: 2,3,4,5-Tetrahydrodipicolinate <=> LL-2,6-Diaminoheptanedioate. Reaction R07613. No gene is listed for this step.
Step 6: LL-2,6-Diaminoheptanedioate <=> meso-2,6-Diaminoheptanedioate (R02735, EC 5.1.1.7). Catalysed by diaminopimelate epimerase: dapF (A3Q33_07840).
